One subsystem of conversion (pg42876/Formicicum_project), a genome-scale metabolic model of Pseudomonas putida KT2440: 64 reactions and 20 genes.
The model file names no subsystems; reactions are grouped by the subsystem or pathway that their identifiers have in BiGG, VMH, KEGG or MetaCyc, so a group may be only a fragment of its pathway.

1. D-Glucosamine1-phosphate+Acetyl-CoA=>H++CoenzymeA+N-Acetyl-D-glucosamine1-phosphate, EC 2.3.1.157, 2.3.1.4
   Acetyl-CoA_C23H34N7O17P3S + D-Glucosamine 1-phosphate_C6H13NO8P → Coenzyme A_C21H32N7O16P3S + N-Acetyl-D-glucosamine 1-phosphate_C8H14NO9P + H+_H  (4)
   Genes: PP_5411

2. UTPC9H11N2O15P3+H++N-Acetyl-D-glucosamine1-phosphate=>Diphosphate+UDP-N-acetyl-D-glucosamine, EC 2.7.7.23
   N-Acetyl-D-glucosamine 1-phosphate_C8H14NO9P + UTP C9H11N2O15P3_C9H11N2O15P3 + H+_H → Diphosphate_HO7P2 + UDP-N-acetyl-D-glucosamine_C17H25N3O17P2  (4)
   Genes: PP_5411

3. UTPC9H11N2O15P3+H++D-Glucose1-phosphate<=>Diphosphate+UDPglucose, EC 2.7.7.9, 2.7.7.64
   D-Glucose 1-phosphate_C6H11O9P + UTP C9H11N2O15P3_C9H11N2O15P3 + H+_H ⇌ Diphosphate_HO7P2 + UDPglucose_C15H22N2O17P2  (4)
   Genes: PP_3821

4. UDP-N-acetyl-D-glucosamine+Phosphoenolpyruvate=>UDP-N-acetyl-3-O-(1-carboxyvinyl)-D-glucosamine+Phosphate, EC 2.5.1.7
   Phosphoenolpyruvate_C3H2O6P + UDP-N-acetyl-D-glucosamine_C17H25N3O17P2 → Phosphate_HO4P + UDP-N-acetyl-3-O-(1-carboxyvinyl)-D-glucosamine_C20H26N3O19P2  (4)
   Genes: PP_0964

5. ATPC10H12N5O13P3+D-Alanine<=>H++D-Alanyl-D-alanine+Phosphate+ADPC10H12N5O10P2, EC 6.3.2.4
   ATP C10H12N5O13P3_C10H12N5O13P3 + 2 D-Alanine_C3H7NO2 ⇌ Phosphate_HO4P + ADP C10H12N5O10P2_C10H12N5O10P2 + D-Alanyl-D-alanine_C6H12N2O3 + H+_H  (4)
   Genes: PP_4346

6. ATPC10H12N5O13P3+D-Alanyl-D-alanine+UDP-N-acetylmuramoyl-L-alanyl-D-gamma-glutamyl-meso-2,6-diaminopimelate=>H++UDP-N-acetylmuramoyl-L-alanyl-D-glutamyl-meso-2,6-diaminopimeloyl-D-alanyl-D-alanine+Phosphate+ADPC10H12N5O10P2, EC 6.3.2.10
   ATP C10H12N5O13P3_C10H12N5O13P3 + D-Alanyl-D-alanine_C6H12N2O3 + UDP-N-acetylmuramoyl-L-alanyl-D-gamma-glutamyl-meso-2,6-diaminopimelate_C35H51N7O26P2 → Phosphate_HO4P + ADP C10H12N5O10P2_C10H12N5O10P2 + UDP-N-acetylmuramoyl-L-alanyl-D-glutamyl-meso-2,6-diaminopimeloyl-D-alanyl-D-alanine_C41H61N9O28P2 + H+_H  (4)
   Genes: PP_1333

7. H++Nicotinamideadeninedinucleotidephosphate-reduced+Acetoacetyl-ACP<=>Nicotinamideadeninedinucleotidephosphate+(3R)-3-Hydroxyacyl-[acyl-carrierprotein], EC 1.1.1.100
   Nicotinamide adenine dinucleotide phosphate - reduced_C21H26N7O17P3 + Acetoacetyl-ACP_C15H25N2O9PRS + H+_H ⇌ (3R)-3-Hydroxyacyl-[acyl-carrier protein]_C15H27N2O9PRS + Nicotinamide adenine dinucleotide phosphate_C21H25N7O17P3  (4)
   Genes: PP_1914

8. (3R)-3-Hydroxyacyl-[acyl-carrierprotein]=>H2OH2O+But-2-enoyl-[acyl-carrierprotein], EC 4.2.1.58
   (3R)-3-Hydroxyacyl-[acyl-carrier protein]_C15H27N2O9PRS → H2O H2O_H2O + But-2-enoyl-[acyl-carrier protein]_C15H25N2O8PRS  (4)
   Genes: PP_1602

9. H++Nicotinamideadeninedinucleotidephosphate-reduced+But-2-enoyl-[acyl-carrierprotein]=>Nicotinamideadeninedinucleotidephosphate+Butyryl-ACP(n-C4:0ACP), EC 2.3.1.86
   But-2-enoyl-[acyl-carrier protein]_C15H25N2O8PRS + Nicotinamide adenine dinucleotide phosphate - reduced_C21H26N7O17P3 + H+_H → Butyryl-ACP (n-C4:0ACP)_C15H27N2O8PRS + Nicotinamide adenine dinucleotide phosphate_C21H25N7O17P3  (4)

10. H++Malonyl-[acyl-carrierprotein]+Butyryl-ACP(n-C4:0ACP)=>3-Oxohexanoyl-[acyl-carrierprotein]+CO2CO2+Acylcarrierprotein, EC 2.3.1.86
   Butyryl-ACP (n-C4:0ACP)_C15H27N2O8PRS + H+_H + Malonyl-[acyl-carrier protein]_C14H22N2O10PRS → 3-Oxohexanoyl-[acyl-carrier protein]_C17H29N2O9PRS + CO2 CO2_CO2 + Acyl carrier protein_C11H21N2O7PRS  (4)
   Genes: PP_1916

11. H++Nicotinamideadeninedinucleotidephosphate-reduced+3-Oxohexanoyl-[acyl-carrierprotein]<=>Nicotinamideadeninedinucleotidephosphate+(R)-3-Hydroxyhexanoyl-[acyl-carrierprotein], EC 2.3.1.86, 1.1.1.100, 2.3.1.85
   3-Oxohexanoyl-[acyl-carrier protein]_C17H29N2O9PRS + Nicotinamide adenine dinucleotide phosphate - reduced_C21H26N7O17P3 + H+_H ⇌ Nicotinamide adenine dinucleotide phosphate_C21H25N7O17P3 + (R)-3-Hydroxyhexanoyl-[acyl-carrier protein]_C17H31N2O9PRS  (4)
   Genes: PP_1914

12. (R)-3-Hydroxyhexanoyl-[acyl-carrierprotein]=>H2OH2O+Trans-Hex-2-enoyl-[acyl-carrierprotein], EC 4.2.1.59, 4.2.1.58, 2.3.1.86, 2.3.1.85
   (R)-3-Hydroxyhexanoyl-[acyl-carrier protein]_C17H31N2O9PRS → H2O H2O_H2O + Trans-Hex-2-enoyl-[acyl-carrier protein]_C17H29N2O8PRS  (4)
   Genes: PP_4174

13. H++Nicotinamideadeninedinucleotidephosphate-reduced+Trans-Hex-2-enoyl-[acyl-carrierprotein]=>Nicotinamideadeninedinucleotidephosphate+Hexanoyl-ACP(n-C6:0ACP), EC 2.3.1.86
   Trans-Hex-2-enoyl-[acyl-carrier protein]_C17H29N2O8PRS + Nicotinamide adenine dinucleotide phosphate - reduced_C21H26N7O17P3 + H+_H → Hexanoyl-ACP (n-C6:0ACP)_C17H31N2O8PRS + Nicotinamide adenine dinucleotide phosphate_C21H25N7O17P3  (4)

14. H++Malonyl-[acyl-carrierprotein]+Hexanoyl-ACP(n-C6:0ACP)=>CO2CO2+3-Oxooctanoyl-[acyl-carrierprotein]+Acylcarrierprotein, EC 2.3.1.86
   Hexanoyl-ACP (n-C6:0ACP)_C17H31N2O8PRS + H+_H + Malonyl-[acyl-carrier protein]_C14H22N2O10PRS → CO2 CO2_CO2 + Acyl carrier protein_C11H21N2O7PRS + 3-Oxooctanoyl-[acyl-carrier protein]_C19H33N2O9PRS  (4)
   Genes: PP_1916

15. H++Nicotinamideadeninedinucleotidephosphate-reduced+3-Oxooctanoyl-[acyl-carrierprotein]<=>Nicotinamideadeninedinucleotidephosphate+(R)-3-Hydroxyoctanoyl-[acyl-carrierprotein], EC 2.3.1.86, 1.1.1.100, 2.3.1.85
   Nicotinamide adenine dinucleotide phosphate - reduced_C21H26N7O17P3 + H+_H + 3-Oxooctanoyl-[acyl-carrier protein]_C19H33N2O9PRS ⇌ (R)-3-Hydroxyoctanoyl-[acyl-carrier protein]_C19H35N2O9PRS + Nicotinamide adenine dinucleotide phosphate_C21H25N7O17P3  (4)
   Genes: PP_1914

16. (R)-3-Hydroxyoctanoyl-[acyl-carrierprotein]=>Trans-Oct-2-enoyl-[acyl-carrierprotein]+H2OH2O, EC 4.2.1.61, 4.2.1.59, 4.2.1.58, 2.3.1.86, 2.3.1.85
   (R)-3-Hydroxyoctanoyl-[acyl-carrier protein]_C19H35N2O9PRS → H2O H2O_H2O + Trans-Oct-2-enoyl-[acyl-carrier protein]_C19H33N2O8PRS  (4)
   Genes: PP_1602

17. H++Trans-Oct-2-enoyl-[acyl-carrierprotein]+Nicotinamideadeninedinucleotidephosphate-reduced=>Nicotinamideadeninedinucleotidephosphate+Octanoyl-ACP(n-C8:0ACP), EC 2.3.1.86
   Nicotinamide adenine dinucleotide phosphate - reduced_C21H26N7O17P3 + Trans-Oct-2-enoyl-[acyl-carrier protein]_C19H33N2O8PRS + H+_H → Octanoyl-ACP (n-C8:0ACP)_C19H35N2O8PRS + Nicotinamide adenine dinucleotide phosphate_C21H25N7O17P3  (4)

18. Octanoyl-ACP(n-C8:0ACP)+H++Malonyl-[acyl-carrierprotein]=>3-Oxodecanoyl-[acyl-carrierprotein]+CO2CO2+Acylcarrierprotein, EC 2.3.1.86
   Octanoyl-ACP (n-C8:0ACP)_C19H35N2O8PRS + H+_H + Malonyl-[acyl-carrier protein]_C14H22N2O10PRS → CO2 CO2_CO2 + 3-Oxodecanoyl-[acyl-carrier protein]_C21H37N2O9PRS + Acyl carrier protein_C11H21N2O7PRS  (4)
   Genes: PP_1916

19. H++Nicotinamideadeninedinucleotidephosphate-reduced+3-Oxodecanoyl-[acyl-carrierprotein]<=>Nicotinamideadeninedinucleotidephosphate+(R)-3-Hydroxydecanoyl-[acyl-carrierprotein], EC 2.3.1.86, 1.1.1.100, 2.3.1.85
   3-Oxodecanoyl-[acyl-carrier protein]_C21H37N2O9PRS + Nicotinamide adenine dinucleotide phosphate - reduced_C21H26N7O17P3 + H+_H ⇌ (R)-3-Hydroxydecanoyl-[acyl-carrier protein]_C21H39N2O9PRS + Nicotinamide adenine dinucleotide phosphate_C21H25N7O17P3  (4)
   Genes: PP_1914

20. (R)-3-Hydroxydecanoyl-[acyl-carrierprotein]=>Trans-Dec-2-enoyl-[acyl-carrierprotein]+H2OH2O, EC 4.2.1.60, 4.2.1.61, 4.2.1.59, 4.2.1.58, 2.3.1.86, 2.3.1.85
   (R)-3-Hydroxydecanoyl-[acyl-carrier protein]_C21H39N2O9PRS → H2O H2O_H2O + Trans-Dec-2-enoyl-[acyl-carrier protein]_C21H37N2O8PRS  (4)
   Genes: PP_1602

21. Trans-Dec-2-enoyl-[acyl-carrierprotein]<=>Cis-dec-3-enoyl-[acyl-carrierprotein](n-C10:1)
   Trans-Dec-2-enoyl-[acyl-carrier protein]_C21H37N2O8PRS ⇌ Cis-dec-3-enoyl-[acyl-carrier protein] (n-C10:1)_C21H37N2O8PRS  (4)
   Genes: PP_4174

22. H++Cis-dec-3-enoyl-[acyl-carrierprotein](n-C10:1)+Malonyl-[acyl-carrierprotein]=>3-oxo-cis-dodec-5-enoyl-[acyl-carrierprotein]+CO2CO2+Acylcarrierprotein, EC 2.3.1.41
   Cis-dec-3-enoyl-[acyl-carrier protein] (n-C10:1)_C21H37N2O8PRS + H+_H + Malonyl-[acyl-carrier protein]_C14H22N2O10PRS → CO2 CO2_CO2 + 3-oxo-cis-dodec-5-enoyl-[acyl-carrier protein]_C23H39N2O9PRS + Acyl carrier protein_C11H21N2O7PRS  (4)
   Genes: PP_4175

23. 3-oxo-cis-dodec-5-enoyl-[acyl-carrierprotein]+H++Nicotinamideadeninedinucleotidephosphate-reduced=>Nicotinamideadeninedinucleotidephosphate+(R)-3-hydroxy-cis-dodec-5-enoyl-[acyl-carrierprotein], EC 1.1.1.100
   3-oxo-cis-dodec-5-enoyl-[acyl-carrier protein]_C23H39N2O9PRS + Nicotinamide adenine dinucleotide phosphate - reduced_C21H26N7O17P3 + H+_H → (R)-3-hydroxy-cis-dodec-5-enoyl-[acyl-carrier protein]_C23H41N2O9PRS + Nicotinamide adenine dinucleotide phosphate_C21H25N7O17P3  (4)
   Genes: PP_1914

24. (R)-3-hydroxy-cis-dodec-5-enoyl-[acyl-carrierprotein]=>Trans-3-cis-5-dodecenoyl-[acyl-carrierprotein]+H2OH2O, EC 4.2.1.61
   (R)-3-hydroxy-cis-dodec-5-enoyl-[acyl-carrier protein]_C23H41N2O9PRS → H2O H2O_H2O + Trans-3-cis-5-dodecenoyl-[acyl-carrier protein]_C23H39N2O8PRS  (4)
   Genes: PP_4174

25. H++Trans-3-cis-5-dodecenoyl-[acyl-carrierprotein]+Nicotinamideadeninedinucleotidephosphate-reduced=>Nicotinamideadeninedinucleotidephosphate+Cis-dodec-5-enoyl-[acyl-carrierprotein](n-C12:1), EC 1.3.1.10
   Nicotinamide adenine dinucleotide phosphate - reduced_C21H26N7O17P3 + Trans-3-cis-5-dodecenoyl-[acyl-carrier protein]_C23H39N2O8PRS + H+_H → Cis-dodec-5-enoyl-[acyl-carrier protein] (n-C12:1)_C23H41N2O8PRS + Nicotinamide adenine dinucleotide phosphate_C21H25N7O17P3  (4)

26. H++Cis-dodec-5-enoyl-[acyl-carrierprotein](n-C12:1)+Malonyl-[acyl-carrierprotein]=>3-oxo-cis-myristol-7-eoyl-[acyl-carrierprotein]+CO2CO2+Acylcarrierprotein, EC 2.3.1.41
   Cis-dodec-5-enoyl-[acyl-carrier protein] (n-C12:1)_C23H41N2O8PRS + H+_H + Malonyl-[acyl-carrier protein]_C14H22N2O10PRS → CO2 CO2_CO2 + Acyl carrier protein_C11H21N2O7PRS + 3-oxo-cis-myristol-7-eoyl-[acyl-carrier protein]_C25H43N2O9PRS  (4)
   Genes: PP_4175

27. 3-oxo-cis-myristol-7-eoyl-[acyl-carrierprotein]+H++Nicotinamideadeninedinucleotidephosphate-reduced=>Nicotinamideadeninedinucleotidephosphate+(R)-3-hydroxy-cis-myristol-7-eoyl-[acyl-carrierprotein], EC 1.1.1.100
   Nicotinamide adenine dinucleotide phosphate - reduced_C21H26N7O17P3 + H+_H + 3-oxo-cis-myristol-7-eoyl-[acyl-carrier protein]_C25H43N2O9PRS → (R)-3-hydroxy-cis-myristol-7-eoyl-[acyl-carrier protein]_C25H45N2O9PRS + Nicotinamide adenine dinucleotide phosphate_C21H25N7O17P3  (4)
   Genes: PP_1914

28. (R)-3-hydroxy-cis-myristol-7-eoyl-[acyl-carrierprotein]=>H2OH2O+Trans-3-cis-7-myristoleoyl-[acyl-carrierprotein], EC 4.2.1.61
   (R)-3-hydroxy-cis-myristol-7-eoyl-[acyl-carrier protein]_C25H45N2O9PRS → H2O H2O_H2O + Trans-3-cis-7-myristoleoyl-[acyl-carrier protein]_C25H43N2O8PRS  (4)
   Genes: PP_4174

29. H++Nicotinamideadeninedinucleotidephosphate-reduced+Trans-3-cis-7-myristoleoyl-[acyl-carrierprotein]=>Nicotinamideadeninedinucleotidephosphate+Cis-tetradec-7-enoyl-[acyl-carrierprotein](n-C14:1), EC 1.3.1.10
   Trans-3-cis-7-myristoleoyl-[acyl-carrier protein]_C25H43N2O8PRS + Nicotinamide adenine dinucleotide phosphate - reduced_C21H26N7O17P3 + H+_H → Nicotinamide adenine dinucleotide phosphate_C21H25N7O17P3 + Cis-tetradec-7-enoyl-[acyl-carrier protein] (n-C14:1)_C25H45N2O8PRS  (4)

30. H++Malonyl-[acyl-carrierprotein]+Cis-tetradec-7-enoyl-[acyl-carrierprotein](n-C14:1)=>3-oxo-cis-palm-9-eoyl-[acyl-carrierprotein]+CO2CO2+Acylcarrierprotein, EC 2.3.1.41
   Cis-tetradec-7-enoyl-[acyl-carrier protein] (n-C14:1)_C25H45N2O8PRS + H+_H + Malonyl-[acyl-carrier protein]_C14H22N2O10PRS → CO2 CO2_CO2 + Acyl carrier protein_C11H21N2O7PRS + 3-oxo-cis-palm-9-eoyl-[acyl-carrier protein]_C27H47N2O9PRS  (4)
   Genes: PP_4175

31. 3-oxo-cis-palm-9-eoyl-[acyl-carrierprotein]+H++Nicotinamideadeninedinucleotidephosphate-reduced=>Nicotinamideadeninedinucleotidephosphate+(R)-3-hydroxy-cis-palm-9-eoyl-[acyl-carrierprotein], EC 1.1.1.100
   Nicotinamide adenine dinucleotide phosphate - reduced_C21H26N7O17P3 + H+_H + 3-oxo-cis-palm-9-eoyl-[acyl-carrier protein]_C27H47N2O9PRS → (R)-3-hydroxy-cis-palm-9-eoyl-[acyl-carrier protein]_C27H49N2O9PRS + Nicotinamide adenine dinucleotide phosphate_C21H25N7O17P3  (4)
   Genes: PP_1914

32. (R)-3-hydroxy-cis-palm-9-eoyl-[acyl-carrierprotein]=>Trans-3-cis-9-palmitoleoyl-[acyl-carrierprotein]+H2OH2O, EC 4.2.1.61
   (R)-3-hydroxy-cis-palm-9-eoyl-[acyl-carrier protein]_C27H49N2O9PRS → H2O H2O_H2O + Trans-3-cis-9-palmitoleoyl-[acyl-carrier protein]_C27H47N2O8PRS  (4)
   Genes: PP_4174

33. Trans-3-cis-9-palmitoleoyl-[acyl-carrierprotein]+H++Nicotinamideadeninedinucleotidephosphate-reduced=>Nicotinamideadeninedinucleotidephosphate+Cis-hexadec-9-enoyl-[acyl-carrierprotein](n-C16:1), EC 1.3.1.10
   Nicotinamide adenine dinucleotide phosphate - reduced_C21H26N7O17P3 + Trans-3-cis-9-palmitoleoyl-[acyl-carrier protein]_C27H47N2O8PRS + H+_H → Nicotinamide adenine dinucleotide phosphate_C21H25N7O17P3 + Cis-hexadec-9-enoyl-[acyl-carrier protein] (n-C16:1)_C27H49N2O8PRS  (4)

34. H++Cis-hexadec-9-enoyl-[acyl-carrierprotein](n-C16:1)+Malonyl-[acyl-carrierprotein]=>CO2CO2+3-oxo-cis-vacc-11-enoyl-[acyl-carrierprotein]+Acylcarrierprotein, EC 2.3.1.179
   H+_H + Malonyl-[acyl-carrier protein]_C14H22N2O10PRS + Cis-hexadec-9-enoyl-[acyl-carrier protein] (n-C16:1)_C27H49N2O8PRS → CO2 CO2_CO2 + Acyl carrier protein_C11H21N2O7PRS + 3-oxo-cis-vacc-11-enoyl-[acyl-carrier protein]_C29H51N2O9PRS  (4)
   Genes: PP_4175

35. H++Nicotinamideadeninedinucleotidephosphate-reduced+3-oxo-cis-vacc-11-enoyl-[acyl-carrierprotein]=>Nicotinamideadeninedinucleotidephosphate+(R)-3-hydroxy-cis-vacc-11-enoyl-[acyl-carrierprotein], EC 1.1.1.100
   Nicotinamide adenine dinucleotide phosphate - reduced_C21H26N7O17P3 + 3-oxo-cis-vacc-11-enoyl-[acyl-carrier protein]_C29H51N2O9PRS + H+_H → (R)-3-hydroxy-cis-vacc-11-enoyl-[acyl-carrier protein]_C29H53N2O9PRS + Nicotinamide adenine dinucleotide phosphate_C21H25N7O17P3  (4)
   Genes: PP_1914

36. (R)-3-hydroxy-cis-vacc-11-enoyl-[acyl-carrierprotein]=>Trans-3-cis-11-vacceoyl-[acyl-carrierprotein]+H2OH2O, EC 4.2.1.61
   (R)-3-hydroxy-cis-vacc-11-enoyl-[acyl-carrier protein]_C29H53N2O9PRS → H2O H2O_H2O + Trans-3-cis-11-vacceoyl-[acyl-carrier protein]_C29H51N2O8PRS  (4)
   Genes: PP_1602

37. H++Trans-3-cis-11-vacceoyl-[acyl-carrierprotein]+Nicotinamideadeninedinucleotidephosphate-reduced=>Nicotinamideadeninedinucleotidephosphate+Cis-octadec-11-enoyl-[acyl-carrierprotein](n-C18:1), EC 1.3.1.10
   Nicotinamide adenine dinucleotide phosphate - reduced_C21H26N7O17P3 + Trans-3-cis-11-vacceoyl-[acyl-carrier protein]_C29H51N2O8PRS + H+_H → Cis-octadec-11-enoyl-[acyl-carrier protein] (n-C18:1)_C29H53N2O8PRS + Nicotinamide adenine dinucleotide phosphate_C21H25N7O17P3  (4)

38. Trans-Dec-2-enoyl-[acyl-carrierprotein]+H++Nicotinamideadeninedinucleotidephosphate-reduced=>Nicotinamideadeninedinucleotidephosphate+Decanoyl-ACP(n-C10:0ACP), EC 2.3.1.86
   Trans-Dec-2-enoyl-[acyl-carrier protein]_C21H37N2O8PRS + Nicotinamide adenine dinucleotide phosphate - reduced_C21H26N7O17P3 + H+_H → Decanoyl-ACP (n-C10:0ACP)_C21H39N2O8PRS + Nicotinamide adenine dinucleotide phosphate_C21H25N7O17P3  (4)

39. H++Decanoyl-ACP(n-C10:0ACP)+Malonyl-[acyl-carrierprotein]=>3-Oxododecanoyl-[acyl-carrierprotein]+CO2CO2+Acylcarrierprotein, EC 2.3.1.86
   Decanoyl-ACP (n-C10:0ACP)_C21H39N2O8PRS + H+_H + Malonyl-[acyl-carrier protein]_C14H22N2O10PRS → CO2 CO2_CO2 + Acyl carrier protein_C11H21N2O7PRS + 3-Oxododecanoyl-[acyl-carrier protein]_C23H41N2O9PRS  (4)
   Genes: PP_1916

40. 3-Oxododecanoyl-[acyl-carrierprotein]+H++Nicotinamideadeninedinucleotidephosphate-reduced<=>Nicotinamideadeninedinucleotidephosphate+(R)-3-Hydroxydodecanoyl-[acyl-carrierprotein], EC 2.3.1.86, 1.1.1.100, 2.3.1.85
   Nicotinamide adenine dinucleotide phosphate - reduced_C21H26N7O17P3 + 3-Oxododecanoyl-[acyl-carrier protein]_C23H41N2O9PRS + H+_H ⇌ (R)-3-Hydroxydodecanoyl-[acyl-carrier protein]_C23H43N2O9PRS + Nicotinamide adenine dinucleotide phosphate_C21H25N7O17P3  (4)
   Genes: PP_1914

41. (R)-3-Hydroxydodecanoyl-[acyl-carrierprotein]=>H2OH2O+Trans-Dodec-2-enoyl-[acyl-carrierprotein], EC 4.2.1.60, 4.2.1.61, 4.2.1.59, 4.2.1.58, 2.3.1.86, 2.3.1.85
   (R)-3-Hydroxydodecanoyl-[acyl-carrier protein]_C23H43N2O9PRS → H2O H2O_H2O + Trans-Dodec-2-enoyl-[acyl-carrier protein]_C23H41N2O8PRS  (4)
   Genes: PP_4174

42. H++Nicotinamideadeninedinucleotidephosphate-reduced+Trans-Dodec-2-enoyl-[acyl-carrierprotein]=>Nicotinamideadeninedinucleotidephosphate+Dodecanoyl-ACP(n-C12:0ACP), EC 2.3.1.86
   Trans-Dodec-2-enoyl-[acyl-carrier protein]_C23H41N2O8PRS + Nicotinamide adenine dinucleotide phosphate - reduced_C21H26N7O17P3 + H+_H → Dodecanoyl-ACP (n-C12:0ACP)_C23H43N2O8PRS + Nicotinamide adenine dinucleotide phosphate_C21H25N7O17P3  (4)

43. H++Malonyl-[acyl-carrierprotein]+Dodecanoyl-ACP(n-C12:0ACP)=>3-Oxotetradecanoyl-[acyl-carrierprotein]+CO2CO2+Acylcarrierprotein, EC 2.3.1.86
   Dodecanoyl-ACP (n-C12:0ACP)_C23H43N2O8PRS + H+_H + Malonyl-[acyl-carrier protein]_C14H22N2O10PRS → CO2 CO2_CO2 + 3-Oxotetradecanoyl-[acyl-carrier protein]_C25H45N2O9PRS + Acyl carrier protein_C11H21N2O7PRS  (4)
   Genes: PP_1916

44. 3-Oxotetradecanoyl-[acyl-carrierprotein]+H++Nicotinamideadeninedinucleotidephosphate-reduced<=>Nicotinamideadeninedinucleotidephosphate+(R)-3-Hydroxytetradecanoyl-[acyl-carrierprotein], EC 2.3.1.86, 1.1.1.100, 2.3.1.85
   3-Oxotetradecanoyl-[acyl-carrier protein]_C25H45N2O9PRS + Nicotinamide adenine dinucleotide phosphate - reduced_C21H26N7O17P3 + H+_H ⇌ Nicotinamide adenine dinucleotide phosphate_C21H25N7O17P3 + (R)-3-Hydroxytetradecanoyl-[acyl-carrier protein]_C25H47N2O9PRS  (4)
   Genes: PP_1914

45. (R)-3-Hydroxytetradecanoyl-[acyl-carrierprotein]=>Trans-Tetradec-2-enoyl-[acyl-carrierprotein]+H2OH2O, EC 4.2.1.61, 4.2.1.59, 2.3.1.86, 2.3.1.85
   (R)-3-Hydroxytetradecanoyl-[acyl-carrier protein]_C25H47N2O9PRS → H2O H2O_H2O + Trans-Tetradec-2-enoyl-[acyl-carrier protein]_C25H45N2O8PRS  (4)
   Genes: PP_1602

46. H++Trans-Tetradec-2-enoyl-[acyl-carrierprotein]+Nicotinamideadeninedinucleotidephosphate-reduced=>Myristoyl-ACP(n-C14:0ACP)+Nicotinamideadeninedinucleotidephosphate, EC 2.3.1.86
   Trans-Tetradec-2-enoyl-[acyl-carrier protein]_C25H45N2O8PRS + Nicotinamide adenine dinucleotide phosphate - reduced_C21H26N7O17P3 + H+_H → Nicotinamide adenine dinucleotide phosphate_C21H25N7O17P3 + Myristoyl-ACP (n-C14:0ACP)_C25H47N2O8PRS  (4)

47. Myristoyl-ACP(n-C14:0ACP)+H++Malonyl-[acyl-carrierprotein]=>3-Oxohexadecanoyl-[acyl-carrierprotein]+CO2CO2+Acylcarrierprotein, EC 2.3.1.86
   H+_H + Myristoyl-ACP (n-C14:0ACP)_C25H47N2O8PRS + Malonyl-[acyl-carrier protein]_C14H22N2O10PRS → CO2 CO2_CO2 + 3-Oxohexadecanoyl-[acyl-carrier protein]_C27H49N2O9PRS + Acyl carrier protein_C11H21N2O7PRS  (4)
   Genes: PP_1916

48. H++Nicotinamideadeninedinucleotidephosphate-reduced+3-Oxohexadecanoyl-[acyl-carrierprotein]<=>Nicotinamideadeninedinucleotidephosphate+R-3-hydroxypalmitoyl-[acyl-carrierprotein], EC 2.3.1.86, 1.1.1.100, 2.3.1.85
   3-Oxohexadecanoyl-[acyl-carrier protein]_C27H49N2O9PRS + Nicotinamide adenine dinucleotide phosphate - reduced_C21H26N7O17P3 + H+_H ⇌ R-3-hydroxypalmitoyl-[acyl-carrier protein]_C27H51N2O9PRS + Nicotinamide adenine dinucleotide phosphate_C21H25N7O17P3  (4)
   Genes: PP_1914

49. R-3-hydroxypalmitoyl-[acyl-carrierprotein]=>Trans-Hexadec-2-enoyl-[acyl-carrierprotein]+H2OH2O, EC 4.2.1.61, 4.2.1.59, 2.3.1.86, 2.3.1.85
   R-3-hydroxypalmitoyl-[acyl-carrier protein]_C27H51N2O9PRS → H2O H2O_H2O + Trans-Hexadec-2-enoyl-[acyl-carrier protein]_C27H49N2O8PRS  (4)
   Genes: PP_1602

50. Trans-Hexadec-2-enoyl-[acyl-carrierprotein]+H++Nicotinamideadeninedinucleotidephosphate-reduced=>Nicotinamideadeninedinucleotidephosphate+Palmitoyl-ACP(n-C16:0ACP), EC 1.3.1.10
   Trans-Hexadec-2-enoyl-[acyl-carrier protein]_C27H49N2O8PRS + Nicotinamide adenine dinucleotide phosphate - reduced_C21H26N7O17P3 + H+_H → Nicotinamide adenine dinucleotide phosphate_C21H25N7O17P3 + Palmitoyl-ACP (n-C16:0ACP)_C27H51N2O8PRS  (4)

51. H++Malonyl-[acyl-carrierprotein]+Palmitoyl-ACP(n-C16:0ACP)=>3-Oxooctadecanoyl-[acyl-carrierprotein]+CO2CO2+Acylcarrierprotein, EC 2.3.1.41
   Palmitoyl-ACP (n-C16:0ACP)_C27H51N2O8PRS + H+_H + Malonyl-[acyl-carrier protein]_C14H22N2O10PRS → CO2 CO2_CO2 + Acyl carrier protein_C11H21N2O7PRS + 3-Oxooctadecanoyl-[acyl-carrier protein]_C29H53N2O9PRS  (4)
   Genes: PP_4175

52. H++Nicotinamideadeninedinucleotidephosphate-reduced+3-Oxooctadecanoyl-[acyl-carrierprotein]<=>Nicotinamideadeninedinucleotidephosphate+(R)-3-Hydroxyoctadecanoyl-[acyl-carrierprotein], EC 1.1.1.100
   Nicotinamide adenine dinucleotide phosphate - reduced_C21H26N7O17P3 + 3-Oxooctadecanoyl-[acyl-carrier protein]_C29H53N2O9PRS + H+_H ⇌ Nicotinamide adenine dinucleotide phosphate_C21H25N7O17P3 + (R)-3-Hydroxyoctadecanoyl-[acyl-carrier protein]_C29H55N2O9PRS  (4)
   Genes: PP_1914

53. (R)-3-Hydroxyoctadecanoyl-[acyl-carrierprotein]=>H2OH2O+Trans-octadec-2-enoyl-[acyl-carrierprotein], EC 4.2.1.61
   (R)-3-Hydroxyoctadecanoyl-[acyl-carrier protein]_C29H55N2O9PRS → H2O H2O_H2O + Trans-octadec-2-enoyl-[acyl-carrier protein]_C29H53N2O8PRS  (4)
   Genes: PP_1602

54. H++Nicotinamideadeninedinucleotidephosphate-reduced+Trans-octadec-2-enoyl-[acyl-carrierprotein]=>Nicotinamideadeninedinucleotidephosphate+Octadecanoyl-ACP(n-C18:0ACP), EC 1.3.1.10
   Nicotinamide adenine dinucleotide phosphate - reduced_C21H26N7O17P3 + Trans-octadec-2-enoyl-[acyl-carrier protein]_C29H53N2O8PRS + H+_H → Octadecanoyl-ACP (n-C18:0ACP)_C29H55N2O8PRS + Nicotinamide adenine dinucleotide phosphate_C21H25N7O17P3  (4)

55. H++Nicotinamideadeninedinucleotidephosphate-reduced+UDP-N-acetyl-3-O-(1-carboxyvinyl)-D-glucosamine=>Nicotinamideadeninedinucleotidephosphate+UDP-N-acetylmuramate, EC 1.3.1.98
   UDP-N-acetyl-3-O-(1-carboxyvinyl)-D-glucosamine_C20H26N3O19P2 + Nicotinamide adenine dinucleotide phosphate - reduced_C21H26N7O17P3 + H+_H → UDP-N-acetylmuramate_C20H28N3O19P2 + Nicotinamide adenine dinucleotide phosphate_C21H25N7O17P3  (4)
   Genes: PP_1904

56. L-Alanine+ATPC10H12N5O13P3+UDP-N-acetylmuramate=>H++Phosphate+ADPC10H12N5O10P2+UDP-N-acetylmuramoyl-L-alanine, EC 6.3.2.8
   ATP C10H12N5O13P3_C10H12N5O13P3 + L-Alanine_C3H7NO2 + UDP-N-acetylmuramate_C20H28N3O19P2 → Phosphate_HO4P + ADP C10H12N5O10P2_C10H12N5O10P2 + UDP-N-acetylmuramoyl-L-alanine_C23H33N4O20P2 + H+_H  (4)
   Genes: PP_1338

57. ATPC10H12N5O13P3+UDP-N-acetylmuramoyl-L-alanine+D-Glutamate=>H++UDP-N-acetylmuramoyl-L-alanyl-D-glutamate+Phosphate+ADPC10H12N5O10P2, EC 6.3.2.9
   ATP C10H12N5O13P3_C10H12N5O13P3 + D-Glutamate_C5H8NO4 + UDP-N-acetylmuramoyl-L-alanine_C23H33N4O20P2 → Phosphate_HO4P + ADP C10H12N5O10P2_C10H12N5O10P2 + UDP-N-acetylmuramoyl-L-alanyl-D-glutamate_C28H39N5O23P2 + H+_H  (4)
   Genes: PP_1335

58. ATPC10H12N5O13P3+Meso-2,6-Diaminoheptanedioate+UDP-N-acetylmuramoyl-L-alanyl-D-glutamate=>H++Phosphate+ADPC10H12N5O10P2+UDP-N-acetylmuramoyl-L-alanyl-D-gamma-glutamyl-meso-2,6-diaminopimelate, EC 6.3.2.13
   ATP C10H12N5O13P3_C10H12N5O13P3 + Meso-2,6-Diaminoheptanedioate_C7H14N2O4 + UDP-N-acetylmuramoyl-L-alanyl-D-glutamate_C28H39N5O23P2 → Phosphate_HO4P + ADP C10H12N5O10P2_C10H12N5O10P2 + UDP-N-acetylmuramoyl-L-alanyl-D-gamma-glutamyl-meso-2,6-diaminopimelate_C35H51N7O26P2 + H+_H  (4)
   Genes: PP_1332

59. UDP-N-acetylmuramoyl-L-alanyl-D-glutamyl-meso-2,6-diaminopimeloyl-D-alanyl-D-alanine+Undecaprenylphosphate=>Undecaprenyl-diphospho-N-acetylmuramoyl-L-alanyl-D-glutamyl-meso-2,6-diaminopimeloyl-D-alanyl-D-alanine+UMPC9H11N2O9P, EC 2.7.8.13
   UDP-N-acetylmuramoyl-L-alanyl-D-glutamyl-meso-2,6-diaminopimeloyl-D-alanyl-D-alanine_C41H61N9O28P2 + Undecaprenyl phosphate_C55H89O4P → UMP C9H11N2O9P_C9H11N2O9P + Undecaprenyl-diphospho-N-acetylmuramoyl-L-alanyl-D-glutamyl-meso-2,6-diaminopimeloyl-D-alanyl-D-alanine_C87H139N7O23P2  (4)
   Genes: PP_1334

60. Undecaprenyl-diphospho-N-acetylmuramoyl-L-alanyl-D-glutamyl-meso-2,6-diaminopimeloyl-D-alanyl-D-alanine+UDP-N-acetyl-D-glucosamine=>H++Undecaprenyl-diphospho-N-acetylmuramoyl-(N-acetylglucosamine)-L-ala-D-glu-meso-2,6-diaminopimeloyl-D-ala-D-ala+UDPC9H11N2O12P2, EC 2.4.1.227
   Undecaprenyl-diphospho-N-acetylmuramoyl-L-alanyl-D-glutamyl-meso-2,6-diaminopimeloyl-D-alanyl-D-alanine_C87H139N7O23P2 + UDP-N-acetyl-D-glucosamine_C17H25N3O17P2 → UDP C9H11N2O12P2_C9H11N2O12P2 + Undecaprenyl-diphospho-N-acetylmuramoyl-(N-acetylglucosamine)-L-ala-D-glu-meso-2,6-diaminopimeloyl-D-ala-D-ala_C95H152N8O28P2 + H+_H  (4)
   Genes: PP_1337

61. D-Glucosamine1-phosphate<=>D-Glucosamine6-phosphate, EC 5.4.2.10
   D-Glucosamine 1-phosphate_C6H13NO8P ⇌ D-Glucosamine 6-phosphate_C6H13NO8P  (4)
   Genes: PP_4716

62. D-Glutamate<=>L-Glutamate, EC 5.1.1.3
   D-Glutamate_C5H8NO4 ⇌ L-Glutamate_C5H8NO4  (4)
   Genes: PP_0736

63. D-Fructose6-phosphate+L-Glutamine=>L-Glutamate+D-Glucosamine6-phosphate, EC 2.6.1.16
   D-Fructose 6-phosphate_C6H11O9P + L-Glutamine_C5H10N2O3 → D-Glucosamine 6-phosphate_C6H13NO8P + L-Glutamate_C5H8NO4  (4)
   Genes: PP_5409

64. Undecaprenyldiphosphate+H2OH2O=>H++Phosphate+Undecaprenylphosphate
   H2O H2O_H2O + Undecaprenyl diphosphate_C55H89O7P2 → Phosphate_HO4P + Undecaprenyl phosphate_C55H89O4P + H+_H  (4)
   Genes: PP_2862

Genes: PP_4174, PP_1602, PP_1914, PP_3821, PP_1334, PP_1338, PP_0964, PP_5411, PP_1333, PP_1916, PP_4175, PP_4716, PP_1337, PP_1335, PP_0736, PP_1332, PP_5409, PP_2862, PP_1904, PP_4346

Subsystem: Cell Envelope Biosynthesis